Lysine degradation in Staphylococcus lugdunensis HKU09-01
Subsystem of KBase model GCF_000025085.1, a genome-scale metabolic model of Staphylococcus lugdunensis HKU09-01. It holds 3 reactions and 2 genes.
The model file names no subsystems; reactions are grouped by the subsystem or pathway that their identifiers have in BiGG, VMH, KEGG or MetaCyc, so a group may be only a fragment of its pathway.

1. L-lysine carboxy-lyase (cadaverine-forming), EC 4.1.1.18
   L-Lysine + H+ → CO2 + Cadaverine  (cytosol)
   Genes: SLGD_RS11875

2. 6-Amino-2-oxohexanoate cyclation
   2-Oxo-6-aminocaproate → H2O + H+ + delta1-Piperideine-2-carboxylate  (cytosol)

3. Butanoyl-CoA:(acceptor) 2,3-oxidoreductase, EC 1.3.1.44, 1.3.8.1
   NADH + H+ + Crotonyl-CoA → NAD + Butyryl-CoA  (cytosol)
   Genes: SLGD_RS03590

Genes: SLGD_RS11875, SLGD_RS03590